EMBL GEMs Bacteroides salyersiae WAL 10018 DSM 18765 JCM 12988: Amino Acid Metabolism
Organism: Bacteroides salyersiae WAL 10018 DSM 18765 JCM 12988
7 reactions and 5 genes.
The model file names no subsystems; reactions are grouped by the subsystem or pathway that their identifiers have in BiGG, VMH, KEGG or MetaCyc, so a group may be only a fragment of its pathway.

1. L-alanine dehydrogenase, EC 1.4.1.1
   L-Alanine + H2O + Nicotinamide adenine dinucleotide => H+ + Nicotinamide adenine dinucleotide - reduced + Ammonium + Pyruvate  (cytosol)
   Genes: WP_005930329.1

2. Carboxyspermidine dehydrogenase, EC 1.5.1.43
   L-Aspartate 4-semialdehyde + H+ + Nicotinamide adenine dinucleotide phosphate - reduced + Putrescine => H2O + Nicotinamide adenine dinucleotide phosphate + Carboxyspermidine  (cytosol)
   Genes: RB604_RS10820 [WP_005924331_1]

3. Carboxynorspermidine decarboxylase, EC 4.1.1.96
   H+ + Carboxyspermidine => CO2 + Spermidine  (cytosol)
   Genes: WP_005931524.1

4. LL-diaminopimelate aminotransferase, EC 2.6.1.83
   LL-2,6-Diaminoheptanedioate + 2-Oxoglutarate => L-Glutamate + H+ + H2O + 2,3,4,5-Tetrahydrodipicolinate  (cytosol)
   Genes: WP_005923319.1

5. Phenylacetate-CoA ligase (hydroxyphenylacetate), EC 6.2.1.-
   ATP + Coenzyme A + 4-Hydroxyphenylacetate => AMP + Diphosphate + 4 Hydroxyphenylacetyl CoA C29H42N7O18P3S  (cytosol)
   Genes: RB604_RS16715 [WP_005931297_1]

6. Phenylacetate-CoA ligase (indoleacetate)
   ATP + Coenzyme A + Indole 3 acetate => AMP + Diphosphate + S-2-(indol-3-yl)acetyl-CoA  (cytosol)
   Genes: RB604_RS16715 [WP_005931297_1]

7. Phosphoserine:homoserine phosphotransferase
   L-Homoserine + O-Phospho-L-serine => O-Phospho-L-homoserine + L-Serine  (cytosol)

Genes: WP_005930329.1, WP_005931524.1, RB604_RS10820, WP_005923319.1, RB604_RS16715